De Novo Triacylglycerol Biosynthesis TG(20:4(5Z,8Z,11Z,14Z)/18:3(6Z,9Z,12Z)/20:4(8Z,11Z,14Z,17Z)) (SMP0024874, PW025749)

Organism: Homo sapiens
Category: Metabolic

Summary:
A triglyceride (TG, triacylglycerol, TAG, or triacylglyceride) is an ester derived from glycerol and three fatty acids. Triglycerides are the main constituents of body fat in humans and other animals, as well as vegetable fat. They are also present in the blood to enable the bidirectional transference of adipose fat and blood glucose from the liver, and are a major component of human skin oils. (Wikipedia) De novo biosynthesis of triglycerides is also known as the phosphatidic acid pathway, and it is mainly associated with the liver and adipose tissue. All membrane-localized enzymes are coloured dark green in the image. First, dihydroxyacetone phosphate (or glycerone phosphate) from glycolysis is used by the cytosolic enzyme glycerol-3-phosphate dehydrogenase [NAD(+)] to synthesize sn-glycerol 3-phosphate. Second, the mitochondrial outer membrane enzyme glycerol-3-phosphate acyltransferase esterifies an acyl-group to the sn-1 position of sn-glycerol 3-phosphate to form 1-acyl-sn-glycerol 3-phosphate (lysophosphatidic acid or LPA). The next three steps are localized to the endoplasmic reticulum membrane. The enzyme 1-acyl-sn-glycerol-3-phosphate acyltransferase converts LPA into phosphatidic acid (1,2-diacyl-sn-glycerol 3-phosphate) by esterifying an acyl-group to the sn-2 position of the glycerol backbone. Next, magnesium-dependent phosphatidate phosphatase catalyzes the conversion of phosphatidic acid into diacylglycerol. Last, the enzyme diacylglycerol O-acyltransferase synthesizes triacylglycerol from diacylglycerol and a fatty acyl-CoA.

Proteins:
Glycerol-3-phosphate acyltransferase 1, mitochondrial (GPAM, Q9HCL2); Glycerol-3-phosphate dehydrogenase [NAD(+)], cytoplasmic (GPD1, P21695); 1-acyl-sn-glycerol-3-phosphate acyltransferase alpha (AGPAT1, Q99943); Diacylglycerol O-acyltransferase 1 (DGAT1, O75907); Phosphatidate phosphatase LPIN1 (LPIN1, Q14693)

Metabolites:
Arachidonyl-CoA; Coenzyme A; DG(20:4(5Z,8Z,11Z,14Z)/18:3(6Z,9Z,12Z)/0:0); Dihydroxyacetone phosphate; Eicosatetraenoyl-CoA; Glycerol 3-phosphate; Hydrogen Ion; LPA(20:4(5Z,8Z,11Z,14Z)/0:0); NAD; NADH; PA(20:4(5Z,8Z,11Z,14Z)/18:3(6Z,9Z,12Z)); Phosphate; TG(20:4(5Z,8Z,11Z,14Z)/18:3(6Z,9Z,12Z)/20:4(8Z,11Z,14Z,17Z)); Water; gamma-Linolenoyl-CoA

Steps:
1. NADH + Dihydroxyacetone phosphate + Hydrogen Ion => NAD + Glycerol 3-phosphate; enzyme: Glycerol-3-phosphate dehydrogenase [NAD(+)], cytoplasmic (GPD1)
2. Arachidonyl-CoA + Glycerol 3-phosphate => Coenzyme A + LPA(20:4(5Z,8Z,11Z,14Z)/0:0); enzyme: Glycerol-3-phosphate acyltransferase 1, mitochondrial (GPAM)
3. LPA(20:4(5Z,8Z,11Z,14Z)/0:0) + gamma-Linolenoyl-CoA => Coenzyme A + PA(20:4(5Z,8Z,11Z,14Z)/18:3(6Z,9Z,12Z)); enzyme: 1-acyl-sn-glycerol-3-phosphate acyltransferase alpha (AGPAT1)
4. Water + PA(20:4(5Z,8Z,11Z,14Z)/18:3(6Z,9Z,12Z)) => DG(20:4(5Z,8Z,11Z,14Z)/18:3(6Z,9Z,12Z)/0:0) + Phosphate; enzyme: Phosphatidate phosphatase LPIN1 (LPIN1)
5. DG(20:4(5Z,8Z,11Z,14Z)/18:3(6Z,9Z,12Z)/0:0) + Eicosatetraenoyl-CoA => Coenzyme A + TG(20:4(5Z,8Z,11Z,14Z)/18:3(6Z,9Z,12Z)/20:4(8Z,11Z,14Z,17Z)); enzyme: Diacylglycerol O-acyltransferase 1 (DGAT1)

Linked pathways:
Glycolysis via Dihydroxyacetone phosphate

References:
PMID 18238778, PMID 21873652, PMID 16214399, PMID 8944226, PMID 24549054, PMID 7772607, PMID 14702039, PMID 17974005